Pathway: Nicotinate and nicotinamide metabolism - Flavobacterium psychrophilum V4-24
KEGG pathway fpw00760
Organism: Flavobacterium psychrophilum V4-24 (Prokaryotes > Bacteria > Bacteroidota > Flavobacterium)
The steps and any description are KEGG's general ones. This genome's genes are matched to them by orthology.
Only part of this genome's gene assignments is listed here.
Class: Metabolism > Metabolism of cofactors and vitamins

NAD biosynthesis, aspartate => quinolinate => NAD (module M00115, partly present):
1. L-Aspartate => Iminoaspartate. Reaction R00481 or R07410 or R07407.
2. Iminoaspartate => Quinolinate. Reaction R04292.
3. Quinolinate => Nicotinate D-ribonucleotide. Nicotinate D-ribonucleotide + Diphosphate + CO2 <=> Quinolinate + 5-Phospho-alpha-D-ribose 1-diphosphate (R03348, EC 2.4.2.19). Catalysed by nicotinate-nucleotide pyrophosphorylase (carboxylating): IA04_08980.
4. Nicotinate D-ribonucleotide <=> Deamino-NAD+. ATP + Nicotinate D-ribonucleotide <=> Diphosphate + Deamino-NAD+ (R03005, EC 2.7.7.18). Catalysed by nicotinate-nucleotide adenylyltransferase: IA04_00650.
5. Deamino-NAD+ => NAD+. ATP + Deamino-NAD+ + Ammonia <=> AMP + Diphosphate + NAD+ (R00189, EC 6.3.1.5). Catalysed by NAD+ synthase: IA04_10135.

Further reactions:
Nicotinate D-ribonucleotide => Nicotinate D-ribonucleoside. Nicotinate D-ribonucleotide + H2O <=> Nicotinate D-ribonucleoside + Orthophosphate (R03346, EC 3.1.3.5). Catalysed by 5'-nucleotidase: IA04_08870; 5'/3'-nucleotidase: IA04_11440.
Nicotinate D-ribonucleoside <=> Nicotinate. Nicotinate D-ribonucleoside + Orthophosphate <=> Nicotinate + alpha-D-Ribose 1-phosphate + H+ (R02295, EC 2.4.2.1). Catalysed by purine-nucleoside phosphorylase: IA04_06985.
Nicotinamide D-ribonucleotide <=> NAD+. ATP + Nicotinamide D-ribonucleotide <=> Diphosphate + NAD+ (R00137, EC 2.7.7.18). Catalysed by nicotinate-nucleotide adenylyltransferase: IA04_00650.
NAD+ => NADP+. ATP + NAD+ <=> ADP + NADP+ (R00104, EC 2.7.1.23). Catalysed by NAD+ kinase: ppnK (IA04_10250).
NAD+ => Nicotinamide. NAD+ + Histone N6-acetyl-L-lysine + H2O <=> Nicotinamide + Histone-L-lysine + O-Acetyl-ADP-ribose + H+ (R10633, EC 2.3.1.286). Catalysed by NAD-dependent protein deacetylase/lipoamidase: IA04_08700.
NAD+ => Nicotinamide. NAD+ + Protein N6-acetyl-L-lysine + H2O <=> Nicotinamide + Protein lysine + O-Acetyl-ADP-ribose + H+ (R10634, EC 2.3.1.286). Catalysed by NAD-dependent protein deacetylase/lipoamidase: IA04_08700.
Nicotinamide D-ribonucleotide => Nicotinamide-beta-riboside. Nicotinamide D-ribonucleotide + H2O <=> Nicotinamide-beta-riboside + Orthophosphate (R02323, EC 3.1.3.5). Catalysed by 5'-nucleotidase: IA04_08870; 5'/3'-nucleotidase: IA04_11440.
Nicotinamide-beta-riboside <=> Nicotinamide. Nicotinamide-beta-riboside + Orthophosphate <=> Nicotinamide + alpha-D-Ribose 1-phosphate (R02294, EC 2.4.2.1). Catalysed by purine-nucleoside phosphorylase: IA04_06985.
